# Novobiocin biosynthesis - Streptococcus thermophilus ND03
KEGG pathway stn00401
Organism: Streptococcus thermophilus ND03 (Prokaryotes > Bacteria > Bacilli > Streptococcus)
Genes are placed on KEGG's reference pathway by orthology. The organism may not use every step.
Class: Metabolism > Biosynthesis of other secondary metabolites

[Reactions]
- L-Tyrosine <=> 3-(4-Hydroxyphenyl)pyruvate. L-Tyrosine + 2-Oxoglutarate <=> 3-(4-Hydroxyphenyl)pyruvate + L-Glutamate (R00734, EC 2.6.1.9). Catalysed by histidinol-phosphate aminotransferase: STND_1176.
- Prephenate => 3-(4-Hydroxyphenyl)pyruvate. Prephenate + NAD+ <=> 3-(4-Hydroxyphenyl)pyruvate + CO2 + NADH + H+ (R01728, EC 1.3.1.12). Catalysed by prephenate dehydrogenase: STND_0642.
